One subsystem of Path2Models BMID000000141251, a genome-scale metabolic model of Acetobacter pasteurianus IFO 3283-03: 15 reactions and 13 genes.
The model assigns no subsystems; reactions are grouped by the KEGG pathway of their KEGG reaction, so a group may be only a fragment of its pathway. Arrows are two-way because the pipeline did not curate directions.

- ATP + L-aspartate(1-) <=> 4-phosphonato-L-aspartic acid(2-) + ADP in the intracellular. ATP:L-aspartate 4-phosphotransferase (EC 2.7.2.4), encoded by APA03_11270. KEGG R00480.
- H(+) + 4-phosphonato-L-aspartic acid(2-) + NADPH <=> L-aspartate 4-semialdehyde + NADP(+) + phosphate in the intracellular. L-Aspartate-4-semialdehyde:NADP+ oxidoreductase (phosphorylating) (EC 1.2.1.11), encoded by APA03_00300. KEGG R02291.
- H(+) + NADH(2-) + L-aspartate 4-semialdehyde <=> L-homoserine zwitterion + NAD(+) in the intracellular. L-Homoserine:NAD+ oxidoreductase (EC 1.1.1.3), encoded by APA03_21340. KEGG R01773.
- H(+) + L-aspartate 4-semialdehyde + NADPH <=> L-homoserine zwitterion + NADP(+) in the intracellular. L-homoserine:NADP+ oxidoreductase (EC 1.1.1.3), encoded by APA03_21340. KEGG R01775.
- H(+) + NADPH + (S)-2,3-dihydrodipicolinate <=> (S)-2,3,4,5-tetrahydrodipicolinate(2-) + NADP(+) in the intracellular. 2,3,4,5-Tetrahydrodipicolinate:NADP+ oxidoreductase (EC 1.3.1.26), encoded by APA03_02920. KEGG R04199.
- H(+) + NADH(2-) + (S)-2,3-dihydrodipicolinate <=> (S)-2,3,4,5-tetrahydrodipicolinate(2-) + NAD(+) in the intracellular. 2,3,4,5-Tetrahydrodipicolinate:NAD+ oxidoreductase (EC 1.3.1.26), encoded by APA03_02920. KEGG R04198.
- H2O + (S)-2,3,4,5-tetrahydrodipicolinate(2-) + succinyl-CoA(5-) <=> CoA + L-2-succinylamino-6-oxoheptanedioate(3-) in the intracellular. Succinyl-CoA:2,3,4,5-tetrahydropyridine-2,6-dicarboxylate N-succinyltransferase (EC 2.3.1.117), encoded by APA03_06690. KEGG R04365.
- L-2-succinylamino-6-oxoheptanedioate(3-) + L-glutamate <=> N-(3-carboxylatopropionyl)-LL-2,6-diaminopimelate(2-) + 2-oxoglutarate in the intracellular. N-Succinyl-L-2,6-diaminoheptanedioate:2-oxoglutarate amino-transferase (EC 2.6.1.17), encoded by APA03_07300. KEGG R04475.
- succinate(2-) + (2S,6S)-2,6-diaminopimelic acid dizwitterion <=> N-(3-carboxylatopropionyl)-LL-2,6-diaminopimelate(2-) + H2O in the intracellular. N-Succinyl-LL-2,6-diaminoheptanedioate amidohydrolase (EC 3.5.1.18), encoded by APA03_06700. KEGG R02734.
- pyruvate + L-aspartate 4-semialdehyde <=> H(+) + H2O + (4S)-4-hydroxy-2,3,4,5-tetrahydro-(2S)-dipicolinate in the intracellular. L-aspartate-4-semialdehyde hydro-lyase [adding pyruvate and cyclizing; (2S,4S)-4-hydroxy-2,3,4,5-tetrahydrodipicolinate-forming] (EC 4.3.3.-, 4.3.3.7), encoded by APA03_11860. KEGG R10147.
- H(+) + UDP-N-acetylmuramoyl-L-alanyl-D-glutamyl-6-carboxy-L-lysyl-D-alanyl-D-alanine + ADP + phosphate <=> UDP-N-acetylmuramoyl-L-alanyl-D-gamma-glutamyl-meso-2,6-diaminoheptanedioate(4-) + ATP + D-alanyl-D-alanine in the intracellular. UDP-N-acetylmuramoyl-L-alanyl-D-glutamyl-meso-2,6-diaminoheptanedioate:D-alanyl-D-alanine ligase(ADP-forming) (EC 6.3.2.10, 6.3.2.15), encoded by APA03_18950. KEGG R04617.
- H(+) + UDP-N-acetylmuramoyl-L-alanyl-D-gamma-glutamyl-meso-2,6-diaminoheptanedioate(4-) + ADP + phosphate <=> ATP + meso-2,6-diaminopimelic acid dizwitterion + UDP-N-acetylmuramoyl-L-alanyl-D-glutamate(4-) in the intracellular. UDP-N-acetylmuramoyl-L-alanyl-D-glutamate:(L)-meso-2,6-diaminoheptanedioate gamma-ligase (ADP-forming) (EC 6.3.2.13), encoded by APA03_18940. KEGG R02788.
- (2S,6S)-2,6-diaminopimelic acid dizwitterion <=> meso-2,6-diaminopimelic acid dizwitterion in the intracellular. LL-2,6-Diaminoheptanedioate 2-epimerase (EC 5.1.1.7), encoded by APA03_24660. KEGG R02735.
- H(+) + meso-2,6-diaminopimelic acid dizwitterion <=> CO(2) + L-lysinium(1+) in the intracellular. meso-2,6-diaminoheptanedioate carboxy-lyase (L-lysine-forming) (EC 4.1.1.20), encoded by APA03_08630. KEGG R00451.
- H2O + but-1-ene-1,2,4-tricarboxylate <=> (2R)-homocitrate in the intracellular. 2-Hydroxybutane-1,2,4-tricarboxylate hydro-lyase (EC 4.2.1.114, 4.2.1.36, 4.2.1.79), encoded by APA03_25120. KEGG R03444.

Genes: APA03_11270, APA03_00300, APA03_21340, APA03_18950, APA03_11860, APA03_02920, APA03_06690, APA03_07300, APA03_06700, APA03_24660, APA03_08630, APA03_18940, APA03_25120

Subsystem: Lysine biosynthesis